A KEGG organism pathway
Organism: Burkholderia pseudomallei HBPUB10134a (Prokaryotes > Bacteria > Betaproteobacteria > Burkholderia)
Projected from a reference pathway through KEGG orthologs, so not all of it need apply to this organism.

Reaction sequence 1:
Step 1: Benzoate => (1R,6S)-1,6-Dihydroxycyclohexa-2,4-diene-1-carboxylate. Benzoate + NADH + H+ + Oxygen <=> (1R,6S)-1,6-Dihydroxycyclohexa-2,4-diene-1-carboxylate + NAD+ (R05621, EC 1.14.12.10). Catalysed by benzoate/toluate 1,2-dioxygenase subunit alpha: benA (DR55_5831); benzoate/toluate 1,2-dioxygenase subunit beta: benB (DR55_5830); benzoate/toluate 1,2-dioxygenase reductase component: benC (DR55_5829).
Step 2: (1R,6S)-1,6-Dihydroxycyclohexa-2,4-diene-1-carboxylate => Catechol. (1R,6S)-1,6-Dihydroxycyclohexa-2,4-diene-1-carboxylate + NAD+ <=> Catechol + NADH + CO2 + H+ (R00813, EC 1.3.1.25). Catalysed by dihydroxycyclohexadiene carboxylate dehydrogenase: DR55_5828.
Step 3: New starting compound: Toluate => cis-1,2-Dihydroxy-4-methylcyclohexa-3,5-diene-1-carboxylate. Toluate + Oxygen + NADH + H+ <=> cis-1,2-Dihydroxy-4-methylcyclohexa-3,5-diene-1-carboxylate + NAD+ (R05290, EC 1.14.12.-). Catalysed by benzoate/toluate 1,2-dioxygenase subunit alpha: benA; benzoate/toluate 1,2-dioxygenase subunit beta: benB; benzoate/toluate 1,2-dioxygenase reductase component: benC.
Step 4: cis-1,2-Dihydroxy-4-methylcyclohexa-3,5-diene-1-carboxylate => 4-Methylcatechol. cis-1,2-Dihydroxy-4-methylcyclohexa-3,5-diene-1-carboxylate + NAD+ <=> 4-Methylcatechol + CO2 + NADH + H+ (R05292, EC 1.3.1.67). Catalysed by dihydroxycyclohexadiene carboxylate dehydrogenase: DR55_5828.
Step 5: New starting compound: o-Toluate => 1,2-Dihydroxy-6-methylcyclohexa-3,5-dienecarboxylate. o-Toluate + Oxygen + NADH + H+ <=> 1,2-Dihydroxy-6-methylcyclohexa-3,5-dienecarboxylate + NAD+ (R05428, EC 1.14.12.-). Catalysed by benzoate/toluate 1,2-dioxygenase subunit alpha: benA; benzoate/toluate 1,2-dioxygenase subunit beta: benB; benzoate/toluate 1,2-dioxygenase reductase component: benC.
Step 6: 1,2-Dihydroxy-6-methylcyclohexa-3,5-dienecarboxylate => 2,3-Dihydroxytoluene. 1,2-Dihydroxy-6-methylcyclohexa-3,5-dienecarboxylate + NAD+ <=> 2,3-Dihydroxytoluene + NADH + CO2 + H+ (R05314, EC 1.3.1.68). Catalysed by dihydroxycyclohexadiene carboxylate dehydrogenase: DR55_5828.
Step 7: New starting compound: m-Methylbenzoate => 1,6-Dihydroxy-5-methylcyclohexa-2,4-dienecarboxylate. m-Methylbenzoate + NADH + Oxygen + H+ <=> 1,6-Dihydroxy-5-methylcyclohexa-2,4-dienecarboxylate + NAD+ (R05665, EC 1.14.12.-). Catalysed by benzoate/toluate 1,2-dioxygenase subunit alpha: benA; benzoate/toluate 1,2-dioxygenase subunit beta: benB; benzoate/toluate 1,2-dioxygenase reductase component: benC.
Step 8: 1,6-Dihydroxy-5-methylcyclohexa-2,4-dienecarboxylate => 2,3-Dihydroxytoluene. 1,6-Dihydroxy-5-methylcyclohexa-2,4-dienecarboxylate + NAD+ <=> 2,3-Dihydroxytoluene + CO2 + NADH + H+ (R05309, EC 1.3.1.-). Catalysed by dihydroxycyclohexadiene carboxylate dehydrogenase: DR55_5828.

Reaction sequence 2:
Step 1: 3,4-Dihydroxyphenylacetate => 2-Hydroxy-5-carboxymethylmuconate semialdehyde. 3,4-Dihydroxyphenylacetate + Oxygen <=> 2-Hydroxy-5-carboxymethylmuconate semialdehyde (R03303, EC 1.13.11.15). Catalysed by 3,4-dihydroxyphenylacetate 2,3-dioxygenase: hpaD (DR55_4655).
Step 2: 2-Hydroxy-5-carboxymethylmuconate semialdehyde => 5-Carboxymethyl-2-hydroxymuconate. 2-Hydroxy-5-carboxymethylmuconate semialdehyde + NAD+ + H2O <=> 5-Carboxymethyl-2-hydroxymuconate + NADH + H+ (R04418, EC 1.2.1.60). Catalysed by 5-carboxymethyl-2-hydroxymuconic-semialdehyde dehydrogenase: hpaE (DR55_4656).
Step 3: 5-Carboxymethyl-2-hydroxymuconate <=> 5-Carboxy-2-oxohept-3-enedioate (R04379, EC 5.3.3.10). Catalysed by 5-carboxymethyl-2-hydroxymuconate isomerase: DR55_4654.
Step 4: 5-Carboxy-2-oxohept-3-enedioate => 2-Hydroxyhepta-2,4-dienedioate. 5-Carboxy-2-oxohept-3-enedioate <=> 2-Hydroxyhepta-2,4-dienedioate + CO2 (R04380, EC 4.1.1.68). Catalysed by 5-oxopent-3-ene-1,2,5-tricarboxylate decarboxylase / 2-hydroxyhepta-2,4-diene-1,7-dioate isomerase: hpaG (DR55_4657), hpaG (DR55_4658).
Step 5: 2-Hydroxyhepta-2,4-dienedioate => 2-Oxohept-3-enedioate. 2-Oxohept-3-enedioate <=> 2-Hydroxyhepta-2,4-dienedioate (R04134, EC 5.3.3.-). Catalysed by 5-oxopent-3-ene-1,2,5-tricarboxylate decarboxylase / 2-hydroxyhepta-2,4-diene-1,7-dioate isomerase: hpaG.

Reaction sequence 3:
Step 1: Catechol => cis,cis-Muconate. Catechol + Oxygen <=> cis,cis-Muconate (R00817, EC 1.13.11.1). Catalysed by catechol 1,2-dioxygenase: catA (DR55_5843).
Step 2: cis,cis-Muconate <=> (S)-5-Oxo-2,5-dihydrofuran-2-acetate (R06989, EC 5.5.1.1). Catalysed by muconate cycloisomerase: DR55_5844.
Step 3: (S)-5-Oxo-2,5-dihydrofuran-2-acetate <=> 2-Oxo-2,3-dihydrofuran-5-acetate (R06990, EC 5.3.3.4). Catalysed by muconolactone D-isomerase: catC (DR55_5842).
Step 4: 2-Oxo-2,3-dihydrofuran-5-acetate => 3-Oxoadipate. 2-Oxo-2,3-dihydrofuran-5-acetate + H2O <=> 3-Oxoadipate (R02991, EC 3.1.1.24). Catalysed by 3-oxoadipate enol-lactonase: pcaD (DR55_5325).

Further reactions:
* 2-Hydroxymuconate <=> gamma-Oxalocrotonate (R03966, EC 5.3.2.6). Catalysed by 4-oxalocrotonate tautomerase: DR55_3470.
* 4-Hydroxy-2-oxopentanoate => Pyruvate + Acetaldehyde. Acetaldehyde + Pyruvate <=> 4-Hydroxy-2-oxopentanoate (R00750, EC 4.1.3.39). Catalysed by 4-hydroxy 2-oxovalerate aldolase: dmpG (DR55_5932).
* Acetaldehyde => Acetyl-CoA. Acetaldehyde + CoA + NAD+ <=> Acetyl-CoA + NADH + H+ (R00228, EC 1.2.1.10). Catalysed by acetaldehyde dehydrogenase: DR55_5931.
* 2-Hydroxy-5-methyl-cis,cis-muconate <=> 2-Oxo-5-methyl-cis-muconate (R05389, EC 5.3.2.6). Catalysed by 4-oxalocrotonate tautomerase: DR55_3470.
* trans-Cinnamate => cis-3-(3-Carboxyethenyl)-3,5-cyclohexadiene-1,2-diol. trans-Cinnamate + Oxygen + NADH + H+ <=> cis-3-(3-Carboxyethenyl)-3,5-cyclohexadiene-1,2-diol + NAD+ (R06783, EC 1.14.12.19). Catalysed by 3-phenylpropionate/trans-cinnamate dioxygenase ferredoxin reductase component: DR55_4430; 3-phenylpropionate/trans-cinnamate dioxygenase ferredoxin component: DR55_4442.
* trans-3-Hydroxycinnamate => trans-2,3-Dihydroxycinnamate. trans-3-Hydroxycinnamate + Oxygen + NADH + H+ <=> trans-2,3-Dihydroxycinnamate + H2O + NAD+ (R06787, EC 1.14.13.127). Catalysed by 3-(3-hydroxy-phenyl)propionate hydroxylase: DR55_1776.
* p-Tolualdehyde => Toluate. p-Tolualdehyde + NADP+ + H2O <=> Toluate + NADPH + H+ (R05289, EC 1.2.1.28). Catalysed by benzaldehyde dehydrogenase (NAD): DR55_277.
* 2-Methylbenzaldehyde => o-Toluate. 2-Methylbenzaldehyde + NADP+ + H2O <=> o-Toluate + NADPH + H+ (R05663, EC 1.2.1.28). Catalysed by benzaldehyde dehydrogenase (NAD): DR55_277.
* 3-Methylbenzaldehyde => m-Methylbenzoate. 3-Methylbenzaldehyde + NADP+ + H2O <=> m-Methylbenzoate + NADPH + H+ (R05664, EC 1.2.1.28). Catalysed by benzaldehyde dehydrogenase (NAD): DR55_277.
* Benzaldehyde => Benzoate. Benzaldehyde + NAD+ + H2O <=> Benzoate + NADH + H+ (R01419, EC 1.2.1.28). Catalysed by benzaldehyde dehydrogenase (NAD): DR55_277.
* 4-Methylcatechol => 3-Methyl-cis,cis-hexadienedioate. 4-Methylcatechol + Oxygen <=> 3-Methyl-cis,cis-hexadienedioate (R05299, EC 1.13.11.1). Catalysed by catechol 1,2-dioxygenase: catA.
* 3-Methyl-cis,cis-hexadienedioate <=> 3-Methylmuconolactone (R09229, EC 5.5.1.1). Catalysed by muconate cycloisomerase: DR55_5844.
* Toluate => cis-1,2-Dihydroxy-4-methylcyclohexa-3,5-diene-1-carboxylate. Toluate + Oxygen + NADPH + H+ <=> cis-1,2-Dihydroxy-4-methylcyclohexa-3,5-diene-1-carboxylate + NADP+ (R05291, EC 1.14.12.-). Catalysed by benzoate/toluate 1,2-dioxygenase subunit alpha: benA; benzoate/toluate 1,2-dioxygenase subunit beta: benB; benzoate/toluate 1,2-dioxygenase reductase component: benC.
* cis-1,2-Dihydroxy-4-methylcyclohexa-3,5-diene-1-carboxylate => 4-Methylcatechol. cis-1,2-Dihydroxy-4-methylcyclohexa-3,5-diene-1-carboxylate + NADP+ <=> 4-Methylcatechol + CO2 + NADPH + H+ (R05293, EC 1.3.1.67). Catalysed by dihydroxycyclohexadiene carboxylate dehydrogenase: DR55_5828.
* 3,4-Dihydroxybenzoate => 3-Carboxy-cis,cis-muconate. 3,4-Dihydroxybenzoate + Oxygen <=> 3-Carboxy-cis,cis-muconate (R01631, EC 1.13.11.3). Catalysed by protocatechuate 3,4-dioxygenase, alpha subunit: pcaG (DR55_3980); protocatechuate 3,4-dioxygenase, beta subunit: pcaH (DR55_3981).
* 3-Carboxy-cis,cis-muconate => 2-Carboxy-2,5-dihydro-5-oxofuran-2-acetate. 2-Carboxy-2,5-dihydro-5-oxofuran-2-acetate <=> 3-Carboxy-cis,cis-muconate (R03307, EC 5.5.1.2). Catalysed by 3-carboxy-cis,cis-muconate cycloisomerase: pcaB (DR55_5326).
* 2-Carboxy-2,5-dihydro-5-oxofuran-2-acetate => 2-Oxo-2,3-dihydrofuran-5-acetate. 2-Carboxy-2,5-dihydro-5-oxofuran-2-acetate <=> 2-Oxo-2,3-dihydrofuran-5-acetate + CO2 (R03470, EC 4.1.1.44). Catalysed by 4-carboxymuconolactone decarboxylase: DR55_2604, DR55_4396, pcaC (DR55_5324), DR55_5393.
* 4-Hydroxybenzoate => 3,4-Dihydroxybenzoate. 4-Hydroxybenzoate + Oxygen + NADPH + H+ <=> 3,4-Dihydroxybenzoate + NADP+ + H2O (R01298, EC 1.14.13.2). Catalysed by p-hydroxybenzoate 3-monooxygenase: pobA (DR55_5329).
* Benzoate => (1R,6S)-1,6-Dihydroxycyclohexa-2,4-diene-1-carboxylate. Benzoate + NADPH + H+ + Oxygen <=> (1R,6S)-1,6-Dihydroxycyclohexa-2,4-diene-1-carboxylate + NADP+ (R05622, EC 1.14.12.10). Catalysed by benzoate/toluate 1,2-dioxygenase subunit alpha: benA; benzoate/toluate 1,2-dioxygenase subunit beta: benB; benzoate/toluate 1,2-dioxygenase reductase component: benC.
* 3-Hydroxybenzaldehyde => 3-Hydroxybenzoate. 3-Hydroxybenzaldehyde + NAD+ + H2O <=> 3-Hydroxybenzoate + NADH + H+ (R07667, EC 1.2.1.28). Catalysed by benzaldehyde dehydrogenase (NAD): DR55_277.
* Phenol => 4-Hydroxybenzoate. 4-Hydroxybenzoate <=> Phenol + CO2 (R01238, EC 4.1.1.61). Catalysed by flavin prenyltransferase: DR55_1427.
* epsilon-Caprolactone => 6-Hydroxyhexanoic acid. epsilon-Caprolactone + H2O <=> 6-Hydroxyhexanoic acid (R03751, EC 3.1.1.17). Catalysed by gluconolactonase: DR55_5336.
* 3-(3-Hydroxyphenyl)propanoic acid => 3-(2,3-Dihydroxyphenyl)propanoate. 3-(3-Hydroxyphenyl)propanoic acid + Oxygen + NADH + H+ <=> 3-(2,3-Dihydroxyphenyl)propanoate + H2O + NAD+ (R06786, EC 1.14.13.127). Catalysed by 3-(3-hydroxy-phenyl)propionate hydroxylase: DR55_1776.
* Phenylpropanoate => cis-3-(Carboxy-ethyl)-3,5-cyclo-hexadiene-1,2-diol. Phenylpropanoate + Oxygen + NADH + H+ <=> cis-3-(Carboxy-ethyl)-3,5-cyclo-hexadiene-1,2-diol + NAD+ (R06782, EC 1.14.12.19). Catalysed by 3-phenylpropionate/trans-cinnamate dioxygenase ferredoxin reductase component: DR55_4430; 3-phenylpropionate/trans-cinnamate dioxygenase ferredoxin component: DR55_4442.
* 1-Hydroxymethylnaphthalene => 1-Naphthaldehyde. 1-Hydroxymethylnaphthalene + NAD+ <=> 1-Naphthaldehyde + NADH + H+ (R06917, EC 1.1.1.1). Catalysed by S-(hydroxymethyl)glutathione dehydrogenase / alcohol dehydrogenase: DR55_300; alcohol dehydrogenase, propanol-preferring: DR55_5789, DR55_5817; alcohol dehydrogenase: DR55_2734.
* (2-Naphthyl)methanol => 2-Naphthaldehyde. (2-Naphthyl)methanol + NAD+ <=> 2-Naphthaldehyde + NADH + H+ (R06927, EC 1.1.1.1). Catalysed by S-(hydroxymethyl)glutathione dehydrogenase / alcohol dehydrogenase: DR55_300; alcohol dehydrogenase, propanol-preferring: DR55_5789, DR55_5817; alcohol dehydrogenase: DR55_2734.
* 2-Fluorobenzoate => 6-Fluorocyclohexadiene-cis,cis-1,2-diol-1-carboxylate. 2-Fluorobenzoate + NADH + H+ + Oxygen <=> 6-Fluorocyclohexadiene-cis,cis-1,2-diol-1-carboxylate + NAD+ (R08101, EC 1.14.12.10). Catalysed by benzoate/toluate 1,2-dioxygenase subunit alpha: benA; benzoate/toluate 1,2-dioxygenase subunit beta: benB; benzoate/toluate 1,2-dioxygenase reductase component: benC.
* 3-Fluorobenzoate => 5-Fluorocyclohexadiene-cis,cis-1,2-diol-1-carboxylate. 3-Fluorobenzoate + NADH + H+ + Oxygen <=> 5-Fluorocyclohexadiene-cis,cis-1,2-diol-1-carboxylate + NAD+ (R08109, EC 1.14.12.10). Catalysed by benzoate/toluate 1,2-dioxygenase subunit alpha: benA; benzoate/toluate 1,2-dioxygenase subunit beta: benB; benzoate/toluate 1,2-dioxygenase reductase component: benC.
* 5-Fluorocyclohexadiene-cis,cis-1,2-diol-1-carboxylate => 4-Fluorocatechol. 5-Fluorocyclohexadiene-cis,cis-1,2-diol-1-carboxylate + NAD+ <=> 4-Fluorocatechol + NADH + CO2 + H+ (R08112, EC 1.3.1.25). Catalysed by dihydroxycyclohexadiene carboxylate dehydrogenase: DR55_5828.
* 4-Fluorobenzoate => 4-Fluorocyclohexadiene-cis,cis-1,2-diol-1-carboxylate. 4-Fluorobenzoate + NADH + H+ + Oxygen <=> 4-Fluorocyclohexadiene-cis,cis-1,2-diol-1-carboxylate + NAD+ (R08110, EC 1.14.12.10). Catalysed by benzoate/toluate 1,2-dioxygenase subunit alpha: benA; benzoate/toluate 1,2-dioxygenase subunit beta: benB; benzoate/toluate 1,2-dioxygenase reductase component: benC.
* 4-Fluorocyclohexadiene-cis,cis-1,2-diol-1-carboxylate => 4-Fluorocatechol. 4-Fluorocyclohexadiene-cis,cis-1,2-diol-1-carboxylate + NAD+ <=> 4-Fluorocatechol + NADH + CO2 + H+ (R08113, EC 1.3.1.25). Catalysed by dihydroxycyclohexadiene carboxylate dehydrogenase: DR55_5828.

Name of this pathway: Degradation of aromatic compounds - Burkholderia pseudomallei HBPUB10134a
KEGG pathway bpsh01220
Class: Pathway map

Microorganisms are known to be capable of degrading diverse chemical substances including man-made chemicals in the environment that are mostly aromatic compounds. This diagram illustrates combination patterns of reaction modules for biodegradation of aromatic compounds, consisting of three main types of ring dihydroxylation modules, followed by meta- or ortho-cleavage modules, together with an optional preprocessing module for converting methyl group to carboxyl group on the aromatic ring.

Modules complete in this genome:
* Homoprotocatechuate degradation, homoprotocatechuate => 2-oxohept-3-enedioate (M00533)
* Benzoate degradation, benzoate => catechol / methylbenzoate => methylcatechol (M00551)
* Catechol ortho-cleavage, catechol => 3-oxoadipate (M00568)
